Lactobacillus paraplantarum L-ZS9 (Tjmoutinho/Lactobacillus), a genome-scale metabolic model of Lactiplantibacillus paraplantarum: subsystems with one or two reactions
The model file names no subsystems; reactions are grouped by the subsystem or pathway that their identifiers have in BiGG, VMH, KEGG or MetaCyc, so a group may be only a fragment of its pathway.

1. Isochorismate pyruvate-hydrolase, EC 3.3.2.1
   H2O + Isochorismate => Pyruvate + 2,3-Dihydroxy-2,3-dihydrobenzoate  (cytosol)
   Genes: 60520_._3_._peg_._2435
Subsystem: Biosynthesis of siderophore group nonribosomal peptides

1. trans-2-Methyl-5-isopropylhexa-2,5-dienal dehydrogenase, EC 1.2.1.-
   H2O + NAD + trans-2-Methyl-5-isopropylhexa-2,5-dienal <=> NADH + 2 H+ + trans-2-Methyl-5-isopropylhexa-2,5-dienoic acid  (cytosol)
   Genes: 60520_._3_._peg_._2827
2. cis-2-Methyl-5-isopropylhexa-2,5-dienal dehydrogenase, EC 1.2.1.-
   H2O + NAD + cis-2-Methyl-5-isopropylhexa-2,5-dienal <=> NADH + 2 H+ + cis-2-Methyl-5-isopropylhexa-2,5-dienoic acid  (cytosol)
   Genes: 60520_._3_._peg_._2827
Subsystem: Limonene and pinene degradation

1. S-ribosylhomocysteine lyase, EC 4.4.1.21
   S-Ribosylhomocysteine => Homocysteine + 4-5-dihydroxy-2-3-pentanedione  (cytosol)
   Genes: 60520_._3_._peg_._1501
Subsystem: S-adenosyl-L-methionine cycle I

1. Guanosine aminohydrolase, EC 3.5.4.15
   H2O + H+ + Guanosine <=> NH3 + Xanthosine  (cytosol)
   Genes: 60520_._3_._peg_._2815
Subsystem: superpathway of purines degradation in plants

1. Spermidine:putrescine 4-aminobutyltransferase (propane-1,3-diamine-forming), EC 2.5.1.44, 2.5.1.45
   Putrescine + Spermidine <=> 1,3-Propanediamine + Homospermidine  (cytosol)
   Genes: 60520_._3_._peg_._2873
Subsystem: homospermidine biosynthesis

1. diphosphate phosphohydrolase, EC 3.6.1.1
   H2O + PPi => 2 Phosphate + H+  (cytosol)
   Genes: 60520_._3_._peg_._619
Subsystem: (aminomethyl)phosphonate degradation

1. Putrescine:putrescine 4-aminobutyltransferase (ammonia-forming), EC 2.5.1.44
   2 Putrescine <=> NH3 + Homospermidine  (cytosol)
   Genes: 60520_._3_._peg_._2873
Subsystem: Tropane, piperidine and pyridine alkaloid biosynthesis

1. 1D-myo-Inositol 1-phosphate phosphohydrolase, EC 3.1.3.25
   H2O + Inositol 1-phosphate => Phosphate + L-Inositol  (cytosol)
   Genes: 60520_._3_._peg_._1357
2. 1D-myo-Inositol 4-phosphate phosphohydrolase, EC 3.1.3.25
   H2O + Inositol 4-phosphate => Phosphate + L-Inositol  (cytosol)
   Genes: 60520_._3_._peg_._1357
Subsystem: Inositol phosphate metabolism

1. N-(D-1-carboxyethyl)-beta-alanine:NAD+ oxidoreductase (beta-alanine-forming), EC 1.5.1.26
   H2O + NAD + beta-Alanopine <=> NADH + Pyruvate + H+ + beta-Alanine  (cytosol)
   Genes: 60520_._3_._peg_._644
Subsystem: pyruvate fermentation to opines

1. L-Citrulline N5-carbamoyldihydrolase, EC 3.5.1.20
   H2O + 2 H+ + Citrulline <=> CO2 + NH3 + Ornithine  (cytosol)
   Genes: 60520_._3_._peg_._273 or 60520_._3_._peg_._2829
Subsystem: L-proline biosynthesis II (from arginine)

1. UDP-N-acetyl-D-mannosamine:N-acetyl-beta-D-glucosaminyldiphosphoundecaprenol beta-1,4-N-acetylmannosaminyltransferase, EC 2.4.1.187
   UDP-N-acetyl-D-mannosamine + Undecaprenyl diphospho N-acetyl-glucosamine <=> UDP + N-Acetyl-beta-D-mannosaminyl-1,4-N-acetyl-D- glucosaminyldiphosphoundecaprenol  (cytosol)
   Genes: 60520_._3_._peg_._528
Subsystem: poly(ribitol phosphate) wall teichoic acid biosynthesis I (B. subtilis)

1. sucrose:sucrose 1'-beta-D-fructosyltransferase, EC 2.4.1.99
   2 Sucrose <=> D-Glucose + 1F-beta-D-Fructosylsucrose  (cytosol)
   Genes: 60520_._3_._peg_._176 or 60520_._3_._peg_._527
Subsystem: fructan biosynthesis

1. glycerol transport in/out via diffusion reversible
   Glycerol [cytosol] <=> Glycerol [extracellular]
   Genes: 60520_._3_._peg_._1230 or 60520_._3_._peg_._1282 or 60520_._3_._peg_._1821 or 60520_._3_._peg_._2054 or 60520_._3_._peg_._2296
Subsystem: glycerol degradation I

1. ATP:3'-dephospho-CoA 5-triphosphoribosyltransferase, EC 2.4.2.52, 2.7.8.25
   ATP + Dephospho-CoA <=> Adenine + 2'-(5''-triphosphoribosyl)-3'-dephospho-CoA  (cytosol)
   Genes: 60520_._3_._peg_._2686
Subsystem: citrate lyase activation

1. rxn03762, EC 2.5.1.66
   L-Arginine + Glyceraldehyde3-phosphate <=> Phosphate + H+ + L-N2-(2-Carboxyethyl)arginine  (cytosol)
   Genes: 60520_._3_._peg_._1743 or 60520_._3_._peg_._2675
Subsystem: Clavulanic acid biosynthesis

1. acetyl-CoA:acetoacetyl-CoA C-acetyltransferase (thioester-hydrolysing, carboxymethyl-forming), EC 2.3.3.10, 4.1.3.5
   H2O + Acetyl-CoA + Acetoacetyl-CoA => CoA + H+ + HMG-CoA  (cytosol)
   Genes: 60520_._3_._peg_._1560
Subsystem: Synthesis and degradation of ketone bodies

1. D-glucose transport in via proton symport
   D-Glucose [extracellular] + H+ [extracellular] <=> D-Glucose [cytosol] + H+ [cytosol]
   Genes: 60520_._3_._peg_._1753
Subsystem: 1,3-propanediol biosynthesis (engineered)

1. Glutathione: 15-HPETE oxidoreductase, EC 1.11.1.9
   2 GSH + 15(S)-HPETE <=> H2O + Oxidized glutathione + 15(S)-HETE  (cytosol)
   Genes: 60520_._3_._peg_._679
2. Glutathione: 5-HPETE oxidoreductase, EC 1.11.1.9
   2 GSH + 5(S)-HPETE <=> H2O + Oxidized glutathione + 5-HETE  (cytosol)
   Genes: 60520_._3_._peg_._679
Subsystem: Arachidonic acid metabolism

1. rxn07261, EC 2.7.8.1
   CMP + 2 H+ + Plasmenylethanolamine <=> CDPethanolamine + 1-Alkenyl-2-acylglycerol  (cytosol)
   Genes: 60520_._3_._peg_._1397
2. CDPethanolamine:1-alkyl-2-acylglycerol ethanolaminephosphotransferase, EC 2.7.8.1
   CDPethanolamine + 1-Alkyl-2-acylglycerol <=> CMP + 2 H+ + 1-Alkyl-2-acylglycerophosphoethanolamine  (cytosol)
   Genes: 60520_._3_._peg_._1397
Subsystem: Ether lipid metabolism

1. ATP:lipoate adenylyltransferase, EC 2.7.7.63
   ATP + Lipoate <=> PPi + Lipoyl-AMP  (cytosol)
   Genes: 60520_._3_._peg_._2880 or 60520_._3_._peg_._2947
Subsystem: Lipoic acid metabolism

1. UDP galactose:undecaprenyl-phosphate galactose phosphotransferase, EC 2.7.8.6
   UDP-galactose + Undecaprenylphosphate <=> UMP + alpha-D-Galactosyl-diphosphoundecaprenol  (cytosol)
   Genes: 60520_._3_._peg_._248
Subsystem: succinoglycan biosynthesis

1. rxn03921, EC 1.2.1.-
   H2O + NAD + 1-Hydroxy-2-naphthaldehyde <=> NADH + 2 H+ + 1-Hydroxy-2-naphthoate  (cytosol)
   Genes: 60520_._3_._peg_._2827
2. 2-formylbenzoate:NAD+ oxidoreductase, EC 1.2.1.78
   H2O + NAD + o-Formylbenzoic acid <=> NADH + 2 H+ + Phthalate  (cytosol)
   Genes: 60520_._3_._peg_._2827
Subsystem: Polycyclic aromatic hydrocarbon degradation

1. trans-3-Chloro-2-propene-1-ol:NAD+ oxidoreductase, EC 1.1.1.1
   NAD + trans-3-Chloro-2-propene-1-ol <=> NADH + H+ + 3-Chloroallyl aldehyde  (cytosol)
   Genes: 60520_._3_._peg_._146 or 60520_._3_._peg_._2161 or 60520_._3_._peg_._2437 or 60520_._3_._peg_._871
2. cis-3-Chloro-2-propene-1-ol:NAD+ oxidoreductase, EC 1.1.1.1
   NAD + cis-3-Chloro-2-propene-1-ol <=> NADH + H+ + cis-3-Chloroallyl aldehyde  (cytosol)
   Genes: 60520_._3_._peg_._146 or 60520_._3_._peg_._2161 or 60520_._3_._peg_._2437 or 60520_._3_._peg_._871
Subsystem: Chloroalkane and chloroalkene degradation

1. S-Adenosyl-L-methionine:5,7,4'-trihydroxyflavone 4'-O-methyltransferase, EC 2.1.1.75
   S-Adenosyl-L-methionine + Apigenin <=> S-Adenosyl-homocysteine + H+ + Acacetin  (cytosol)
   Genes: 60520_._3_._peg_._1169 or 60520_._3_._peg_._2469
Subsystem: Flavone and flavonol biosynthesis

1. (R)-Acetoin racemase, EC 5.1.2.4
   ACTN <=> (S)-Acetoin  (cytosol)
   Genes: 60520_._3_._peg_._2216 or 60520_._3_._peg_._2396
Subsystem: Butanoate metabolism

1. Farnesyl diphosphate:Isopentenyl diphosphate farnesyl cistransferase, EC 2.5.1.-
   Isopentenyldiphosphate + Farnesyldiphosphate => PPi + H+ + trans,trans,cis-Geranylgeranyl diphosphate  (cytosol)
   Genes: 60520_._3_._peg_._1575
Subsystem: rubber biosynthesis

1. nitrite:NADP+ oxidoreductase, EC 1.7.1.2, 1.7.1.3
   H2O + NADP + Nitrite <=> NADPH + H+ + Nitrate  (cytosol)
   Genes: 60520_._3_._peg_._1078
Subsystem: Nitrogen metabolism

1. dimethylallyl-diphosphate:leachianone-G 2''-dimethylallyltransferase, EC 2.5.1.71
   DMAPP + Leachianone G <=> PPi + H+ + Sophoraflavanone G  (cytosol)
   Genes: 60520_._3_._peg_._2355
Subsystem: sophoraflavanone G biosynthesis

1. galactitol-1-phosphate:NAD+ oxidoreductase, EC 1.1.1.251
   NAD + Galactitol 1-phosphate <=> NADH + L-Tagatose 6-phosphate  (cytosol)
   Genes: 60520_._3_._peg_._2203
Subsystem: galactitol degradation

1. Phosphoenolpyruvate:glycerone phosphotransferase, EC 2.7.1.121
   Phosphoenolpyruvate + Glycerone <=> Pyruvate + Glycerone-phosphate  (cytosol)
   Genes: 60520_._3_._peg_._1281 or 60520_._3_._peg_._1281 or 60520_._3_._peg_._1280 or (60520_._3_._peg_._1278 or 60520_._3_._peg_._1279)
Subsystem: glycerol degradation V

1. primary_alcohol:NAD+ oxidoreductase, EC 1.1.1.1, 1.1.1.71
   NAD + 1-Alcohol <=> NADH + H+ + RCHO  (cytosol)
   Genes: 60520_._3_._peg_._146 or 60520_._3_._peg_._2161 or 60520_._3_._peg_._2437 or 60520_._3_._peg_._871
2. Acetyl-CoA:acetyl-CoA C-acetyltransferase, EC 2.3.1.9
   2 Acetyl-CoA => CoA + Acetoacetyl-CoA  (cytosol)
Subsystem: Fatty Acid Degradation

1. rxn11040, EC 1.1.1.343, 1.1.1.44
   NAD + 6-Phospho-D-gluconate <=> NADH + CO2 + D-Ribulose5-phosphate  (cytosol)
   Genes: 60520_._3_._peg_._228 or 60520_._3_._peg_._2323
Subsystem: heterolactic fermentation

1. F(1)-ATPase, EC 3.6.3.14, 7.1.2.2
   ADP [cytosol] + Phosphate [cytosol] + 4 H+ [extracellular] <=> H2O [cytosol] + ATP [cytosol] + 3 H+ [cytosol]
   Genes: 60520_._3_._peg_._2677 and 60520_._3_._peg_._2678 and 60520_._3_._peg_._2679 and 60520_._3_._peg_._2680
Subsystem: ATP biosynthesis

1. alanine racemase, EC 5.1.1.1
   L-Alanine <=> D-Alanine  (cytosol)
   Genes: 60520_._3_._peg_._1731 or 60520_._3_._peg_._972
2. D-AlanineD-Alanine ligase (ADP-forming), EC 6.3.2.4
   ATP + 2 D-Alanine => ADP + Phosphate + H+ + Ala-Ala  (cytosol)
Subsystem: D-Alanine metabolism

1. (S)-malate hydro-lyase (fumarate-forming), EC 4.2.1.2
   L-Malate <=> H2O + Fumarate  (cytosol)
   Genes: 60520_._3_._peg_._1995
Subsystem: Citrate cycle (TCA cycle)

1. CTP:3-deoxy-D-manno-octulosonate cytidylyltransferase, EC 2.7.7.38
   CTP + KDO => PPi + H+ + CMP-KDO  (cytosol)
   Genes: 60520_._3_._peg_._1576
Subsystem: Lipopolysaccharide biosynthesis

1. D-lactate dehydrogenase, EC 1.1.-.-, 1.1.2.4, 1.1.5.-
   D-Lactate + Ubiquinone-8 => Pyruvate + Ubiquinol-8  (cytosol)
   Genes: 60520_._3_._peg_._1005 or 60520_._3_._peg_._1569
Subsystem: superpathway of methylglyoxal degradation

1. dihydronicotinamide adenine dinucleotide-coenzyme Q reductase, EC 1.6.5.2, 1.6.5.3, 1.6.5.9
   NADH + H+ + Ubiquinone-8 => NAD + Ubiquinol-8  (cytosol)
   Genes: 60520_._3_._peg_._132
Subsystem: aerobic respiration I (cytochrome c)

1. 2'-hydroxybiphenyl-2-sulfinate sulfohydrolase, EC 3.13.1.3
   H2O + 2'-Hydroxybiphenyl-2-sulfinate <=> Sulfite + 2-Biphenylol  (cytosol)
   Genes: 60520_._3_._peg_._1285 or 60520_._3_._peg_._1298 or 60520_._3_._peg_._1301
Subsystem: dibenzothiophene desulfurization

1. 3-Ketolactose galactohydrolase, EC 3.2.1.23
   H2O + 3-Ketolactose <=> beta-D-Glucose + 3-Keto-beta-D-galactose  (cytosol)
   Genes: 60520_._3_._peg_._2275
Subsystem: lactose degradation II

1. violaxanthin-neoxanthin isomerase (epoxide-opening), EC 5.3.99.9
   Violaxanthin <=> Neoxanthin  (cytosol)
   Genes: 60520_._3_._peg_._1173 or 60520_._3_._peg_._502
2. violaxanthin-neoxanthin isomerase (epoxide-opening), EC 5.3.99.9
   9'-cis-Neoxanthin <=> 9-cis-Violaxanthin  (cytosol)
   Genes: 60520_._3_._peg_._1173 or 60520_._3_._peg_._502
Subsystem: Carotenoid biosynthesis

1. (Z)-phenylacetaldehyde-oxime hydro-lyase, EC 4.99.1.7
   (Z)-Phenylacetaldehyde oxime <=> H2O + Benzyl cyanide  (cytosol)
   Genes: 60520_._3_._peg_._1731
Subsystem: Cyanoamino acid metabolism

1. geranylgeranyl-diphosphate:isopentenyl-diphosphate transtransferase, EC 2.5.1.81
   Isopentenyldiphosphate + Geranylgeranyl diphosphate => PPi + H+ + pendp  (cytosol)
   Genes: (60520_._3_._peg_._1955 or 60520_._3_._peg_._2012) or 60520_._3_._peg_._1956
Subsystem: ophiobolin F biosynthesis

1. Trichloroethanol:NAD+ oxidoreductase, EC 1.1.1.1
   NADH + H+ + Chloral hydrate <=> H2O + NAD + Trichloroethanol  (cytosol)
   Genes: 60520_._3_._peg_._146 or 60520_._3_._peg_._2161 or 60520_._3_._peg_._2437 or 60520_._3_._peg_._871
Subsystem: Metabolism of xenobiotics by cytochrome P450

1. rxn07493, EC 2.7.7.-, 2.7.7.69
   Phosphate + H+ + GDP-L-galactose <=> GDP + L-Galactose 1-phosphate  (cytosol)
   Genes: 60520_._3_._peg_._648
Subsystem: Ascorbate and aldarate metabolism

1. CMP-N-acetylneuraminate:alpha-N-acetylneuraminyl-2,3-beta-D-galactoside alpha-2,8-N-acetylneuraminyltransferase, EC 2.4.99.8
   CMP-N-acetylneuraminate + GM3 <=> CMP + H+ + GD3  (cytosol)
   Genes: 60520_._3_._peg_._2377
2. D-Galactosyl-N-acetyl-D-galactosaminyl-(N-acetylneuraminyl)-D- galactosyl-D-glucosylceramide galactohydrolase, EC 3.2.1.23
   H2O + GM1 <=> Galactose + GM2  (cytosol)
   Genes: 60520_._3_._peg_._2275
Subsystem: Glycosphingolipid biosynthesis - ganglio series

1. 4-Carboxymuconolactone carboxy-lyase, EC 4.1.1.44
   H+ + 4-Carboxymuconolactone => CO2 + 3-oxoadipate-enol-lactone  (cytosol)
   Genes: 60520_._3_._peg_._460 or 60520_._3_._peg_._774
2. 4-hydroxybenzoate,NADH:oxygen oxidoreductase (1-hydroxylating, decarboxylating), EC 1.14.13.64
   H2O + NAD + CO2 + Quinol => NADH + O2 + 2 H+ + 4-Hydroxybenzoate  (cytosol)
Subsystem: Benzoate degradation

1. S-methylmethionine homocysteine transmethylase, EC 2.1.1.10
   Homocysteine + S-Methyl-L-methionine <=> 2 L-Methionine + H+  (cytosol)
   Genes: 60520_._3_._peg_._743
Subsystem: L-methionine salvage from L-homocysteine

1. 2-Isopentenyl-diphosphate:ATP delta2-isopentenyltransferase, EC 2.5.1.-, 2.5.1.112
   ATP + DMAPP <=> PPi + H+ + Isopentenyl-ATP  (cytosol)
   Genes: 60520_._3_._peg_._83
2. 2-Isopentenyl-diphosphate:ADP delta2-isopentenyltransferase, EC 2.5.1.-, 2.5.1.112
   ADP + DMAPP <=> PPi + H+ + Isopentenyl-ADP  (cytosol)
   Genes: 60520_._3_._peg_._83
Subsystem: Zeatin biosynthesis

1. rxn04658, EC 1.2.1.-
   NADPH + H+ + N2-Acetyl-L-aminoadipyl-delta-phosphate => NADP + Phosphate + N2-Acetyl-L-aminoadipate semialdehyde  (cytosol)
   Genes: 60520_._3_._peg_._2827
Subsystem: L-lysine biosynthesis V

1. (2E,6E)-farnesyl-diphosphate lyase [(3E,6E)-alpha-farnesene-forming], EC 4.2.3.46
   Farnesyldiphosphate <=> PPi + H+ + alpha-Farnesene  (cytosol)
   Genes: 60520_._3_._peg_._1588
Subsystem: Sesquiterpenoid and triterpenoid biosynthesis

1. 5-fluorouridine monophosphate:diphosphate phospho-alpha-D-ribosyl-transferase, EC 2.4.2.10
   PRPP + 5-FU <=> PPi + 5-Fluorouridine monophosphate  (cytosol)
   Genes: 60520_._3_._peg_._2938
2. 5'-deoxy-5-fluorocytidine aminohydrolase, EC 3.5.4.5
   H2O + H+ + 5'-Deoxy-5-fluorocytidine <=> NH3 + Doxifluridine  (cytosol)
   Genes: 60520_._3_._peg_._2374
Subsystem: Drug metabolism - other enzymes

1. AMID5, EC 3.5.1.4
   H2O + Acrylamide => NH3 + Acrylate  (cytosol)
   Genes: 60520_._3_._peg_._1792
Subsystem: Styrene degradation

1. methyloxaloacetate carboxy-lyase (2-oxobutanoate-forming), EC 4.1.1.3
   CO2 + 2-Oxobutyrate <=> H+ + Methyloxaloacetate  (cytosol)
   Genes: 60520_._3_._peg_._2501
Subsystem: C5-Branched dibasic acid metabolism

1. 4-Hydroxyphenylpyruvate:oxygen oxidoreductase (decarboxylating), EC 1.2.3.13
   O2 + 2 p-hydroxyphenylpyruvate <=> 2 CO2 + 2 4-Hydroxyphenylacetate  (cytosol)
   Genes: 60520_._3_._peg_._2172 or 60520_._3_._peg_._2174 or 60520_._3_._peg_._2869 or 60520_._3_._peg_._984 or 60520_._3_._peg_._986
2. 3,4-Dihydroxyphenylethyleneglycol:NAD+ oxidoreductase, EC 1.1.1.1
   NAD + 3,4-Dihydroxyphenylethyleneglycol <=> NADH + H+ + 3,4-Dihydroxymandelaldehyde  (cytosol)
   Genes: 60520_._3_._peg_._146 or 60520_._3_._peg_._2161 or 60520_._3_._peg_._2437 or 60520_._3_._peg_._871
Subsystem: Tyrosine metabolism

1. ATP:Sedoheptulose 7-phosphate 1-phosphotransferase, EC 2.7.1.11
   ATP + Sedoheptulose7-phosphate <=> ADP + H+ + Sedoheptulose 1,7-bisphosphate  (cytosol)
   Genes: 60520_._3_._peg_._1689 or (60520_._3_._peg_._1914 or 60520_._3_._peg_._767)
Subsystem: sedoheptulose bisphosphate bypass

1. D-glucose-6-phosphate:NADP+ 1-oxidoreductase, EC 1.1.1.363, 1.1.1.49
   NADP + D-glucose-6-phosphate <=> NADPH + H+ + 6-phospho-D-glucono-1-5-lactone  (cytosol)
   Genes: 60520_._3_._peg_._2906
Subsystem: pentose phosphate pathway (oxidative branch) I

1. D-Arabinonate hydro-lyase, EC 4.2.1.5
   D-Arabinonate <=> H2O + 2-Dehydro-3-deoxy-D-xylonate  (cytosol)
   Genes: 60520_._3_._peg_._1258
Subsystem: superpathway of pentose and pentitol degradation

1. Squalene synthase, EC 2.5.1.21
   NADP + 2 PPi + H+ + Supraene => NADPH + 2 Farnesyldiphosphate  (cytosol)
Subsystem: superpathway of ergosterol biosynthesis I

1. 4-methyl-2-oxopentanoate:NAD+ oxidoreductase (CoA-mehtylpropanoylating), EC 1.2.1.25
   NAD + CoA + 4MOP => NADH + CO2 + Isovaleryl-CoA  (cytosol)
Subsystem: L-leucine degradation I

1. UDP-N-acetyl-D-glucosamine:undecaprenyl-phosphate N-acetyl-D-glucosamine phosphotransferase, EC 2.7.8.33
   UDP-N-acetylglucosamine + Undecaprenylphosphate => UMP + Undecaprenyl diphospho N-acetyl-glucosamine  (cytosol)
Subsystem: enterobacterial common antigen biosynthesis

1. (S)-3-methyl-2-oxopentanoate:NAD+ 2-oxidoreductase (CoA-methylbutanoylating), EC 1.2.1.-, 1.2.1.25
   NAD + CoA + 3MOP => NADH + CO2 + 2-Methylbutyryl-CoA  (cytosol)
Subsystem: L-isoleucine degradation I